Pathway: Carbon metabolism - Nibribacter ruber
KEGG pathway nib01200
Organism: Nibribacter ruber (Prokaryotes > Bacteria > Bacteroidota > Nibribacter)
The steps and any description are KEGG's general ones. This genome's genes are matched to them by orthology.
Class: Pathway map

Carbon metabolism is the most basic aspect of life. This map presents an overall view of central carbon metabolism, where the number of carbons is shown for each compound denoted by a circle, excluding a cofactor (CoA, CoM, THF, or THMPT) that is replaced by an asterisk. The map contains carbon utilization pathways of glycolysis (map00010), pentose phosphate pathway (map00030), and citrate cycle (map00020), and six known carbon fixation pathways (map00710 and map00720) as well as some pathways of methane metabolism (map00680). The six carbon fixation pathways are: (1) reductive pentose phosphate cycle (Calvin cycle) in plants and cyanobacteria that perform oxygenic photosynthesis, (2) reductive citrate cycle in photosynthetic green sulfur bacteria and some chemolithoautotrophs, (3) 3-hydroxypropionate bi-cycle in photosynthetic green nonsulfur bacteria, two variants of 4-hydroxybutyrate pathways in Crenarchaeota called (4) hydroxypropionate-hydroxybutyrate cycle and (5) dicarboxylate-hydroxybutyrate cycle, and (6) reductive acetyl-CoA pathway in methanogenic bacteria.

## Glycolysis (Embden-Meyerhof pathway), glucose => pyruvate (module M00001, complete in this genome)
(1) alpha-D-Glucose => alpha-D-Glucose 6-phosphate. ATP + alpha-D-Glucose <=> ADP + alpha-D-Glucose 6-phosphate (R01786, EC 2.7.1.2). Catalysed by glucokinase: GU926_04055.
(2) alpha-D-Glucose 6-phosphate <=> D-Fructose 6-phosphate (R13199, EC 5.3.1.9). Catalysed by glucose-6-phosphate isomerase: GU926_15960.
(3) D-Fructose 6-phosphate => D-Fructose 1,6-bisphosphate. ATP + D-Fructose 6-phosphate <=> ADP + D-Fructose 1,6-bisphosphate (R00756, EC 2.7.1.11). Catalysed by 6-phosphofructokinase 1: pfkA (GU926_04755); 6-phosphofructokinase 2: GU926_10925.
(4) D-Fructose 1,6-bisphosphate <=> Glycerone phosphate + D-Glyceraldehyde 3-phosphate (R01068, EC 4.1.2.13). Catalysed by fructose-bisphosphate aldolase, class II: fbaA (GU926_11995); fructose-bisphosphate aldolase, class I: GU926_08015.
(5) Glycerone phosphate <=> D-Glyceraldehyde 3-phosphate. D-Glyceraldehyde 3-phosphate <=> Glycerone phosphate (R01015, EC 5.3.1.1). Catalysed by triosephosphate isomerase (TIM): GU926_10015.
(6) D-Glyceraldehyde 3-phosphate <=> 3-Phospho-D-glyceroyl phosphate. D-Glyceraldehyde 3-phosphate + Orthophosphate + NAD+ <=> 3-Phospho-D-glyceroyl phosphate + NADH + H+ (R01061, EC 1.2.1.12). Catalysed by glyceraldehyde 3-phosphate dehydrogenase (phosphorylating): gap (GU926_00660).
(7) 3-Phospho-D-glyceroyl phosphate <=> 3-Phospho-D-glycerate. ATP + 3-Phospho-D-glycerate <=> ADP + 3-Phospho-D-glyceroyl phosphate (R01512, EC 2.7.2.3). Catalysed by phosphoglycerate kinase: pgk (GU926_05100).
(8) 3-Phospho-D-glycerate <=> 2-Phospho-D-glycerate. 2-Phospho-D-glycerate <=> 3-Phospho-D-glycerate (R01518, EC 5.4.2.11, 5.4.2.12). Catalysed by 2,3-bisphosphoglycerate-independent phosphoglycerate mutase: GU926_11805; 2,3-bisphosphoglycerate-dependent phosphoglycerate mutase: GU926_00870.
(9) 2-Phospho-D-glycerate <=> Phosphoenolpyruvate. 2-Phospho-D-glycerate <=> Phosphoenolpyruvate + H2O (R00658, EC 4.2.1.11). Catalysed by enolase 1/2/3: GU926_15475.
(10) Phosphoenolpyruvate => Pyruvate. ATP + Pyruvate <=> ADP + Phosphoenolpyruvate (R00200, EC 2.7.1.40). Catalysed by pyruvate kinase: GU926_03725, pyk (GU926_16880).

## Citrate cycle (TCA cycle, Krebs cycle) (module M00009, complete in this genome)
(1) Acetyl-CoA + Oxaloacetate <=> Citrate. Citrate + CoA <=> Acetyl-CoA + H2O + Oxaloacetate (R00351, EC 2.3.3.1). Catalysed by citrate synthase: GU926_03220.
(2) Citrate => Isocitrate. Citrate <=> cis-Aconitate + H2O (R01325, EC 4.2.1.3). Catalysed by aconitate hydratase A / 2-methylisocitrate dehydratase: GU926_05245. Then: Isocitrate <=> cis-Aconitate + H2O (R01900, EC 4.2.1.3). Catalysed by aconitate hydratase A / 2-methylisocitrate dehydratase: GU926_05245. Alternatively: Citrate <=> Isocitrate (R01324, EC 4.2.1.3). Catalysed by aconitate hydratase A / 2-methylisocitrate dehydratase: GU926_05245.
(3) Isocitrate => 2-Oxoglutarate. Isocitrate + NADP+ <=> Oxalosuccinate + NADPH + H+ (R01899, EC 1.1.1.42). Catalysed by isocitrate dehydrogenase: GU926_09315. Then: Oxalosuccinate <=> 2-Oxoglutarate + CO2 (R00268, EC 1.1.1.42). Catalysed by isocitrate dehydrogenase: GU926_09315. Alternatively: Isocitrate + NADP+ <=> 2-Oxoglutarate + CO2 + NADPH + H+ (R00267, EC 1.1.1.42). Catalysed by isocitrate dehydrogenase: GU926_09315. Alternatively: Isocitrate + NAD+ <=> 2-Oxoglutarate + CO2 + NADH + H+ (R00709, EC 1.1.1.41). Catalysed by isocitrate dehydrogenase (NAD+): GU926_12915.
(4) 2-Oxoglutarate + Enzyme N6-(lipoyl)lysine => [Dihydrolipoyllysine-residue succinyltransferase] S-succinyldihydrolipoyllysine. 2-Oxoglutarate + Thiamin diphosphate <=> 3-Carboxy-1-hydroxypropyl-ThPP + CO2 (R00621, EC 1.2.4.2). Catalysed by 2-oxoglutarate dehydrogenase E1 component: GU926_10345. Then: 3-Carboxy-1-hydroxypropyl-ThPP + Enzyme N6-(lipoyl)lysine <=> [Dihydrolipoyllysine-residue succinyltransferase] S-succinyldihydrolipoyllysine + Thiamin diphosphate (R03316, EC 1.2.4.2). Catalysed by 2-oxoglutarate dehydrogenase E1 component: GU926_10345. Alternatively: 2-Oxoglutarate + Enzyme N6-(lipoyl)lysine <=> [Dihydrolipoyllysine-residue succinyltransferase] S-succinyldihydrolipoyllysine + CO2 (R01700, EC 1.2.4.2). Catalysed by 2-oxoglutarate dehydrogenase E1 component: GU926_10345.
(5) [Dihydrolipoyllysine-residue succinyltransferase] S-succinyldihydrolipoyllysine => Succinyl-CoA + Enzyme N6-(dihydrolipoyl)lysine. Succinyl-CoA + Enzyme N6-(dihydrolipoyl)lysine <=> CoA + [Dihydrolipoyllysine-residue succinyltransferase] S-succinyldihydrolipoyllysine (R02570, EC 2.3.1.61). Catalysed by 2-oxoglutarate dehydrogenase E2 component (dihydrolipoamide succinyltransferase): odhB (GU926_10340), GU926_16175.
(6) Enzyme N6-(dihydrolipoyl)lysine => Enzyme N6-(lipoyl)lysine. Enzyme N6-(dihydrolipoyl)lysine + NAD+ <=> Enzyme N6-(lipoyl)lysine + NADH + H+ (R07618, EC 1.8.1.4). Catalysed by dihydrolipoyl dehydrogenase: lpdA (GU926_10335), lpdA (GU926_17700).
(7) Succinyl-CoA <=> Succinate. ATP + Succinate + CoA <=> ADP + Orthophosphate + Succinyl-CoA (R00405, EC 6.2.1.5). Catalysed by succinyl-CoA synthetase alpha subunit: sucD (GU926_09040); succinyl-CoA synthetase beta subunit: sucC (GU926_05130).
(8) Succinate <=> Fumarate. Quinone + Succinate <=> Hydroquinone + Fumarate (R02164, EC 1.3.5.1). Catalysed by succinate dehydrogenase flavoprotein subunit: sdhA (GU926_05325); succinate dehydrogenase iron-sulfur subunit: GU926_05330; succinate dehydrogenase cytochrome b subunit: GU926_05320.
(9) Fumarate <=> (S)-Malate. (S)-Malate <=> Fumarate + H2O (R01082, EC 4.2.1.2). Catalysed by fumarate hydratase, class II: fumC (GU926_12105).
(10) (S)-Malate => Oxaloacetate. (S)-Malate + NAD+ <=> Oxaloacetate + NADH + H+ (R00342, EC 1.1.1.37). Catalysed by malate dehydrogenase: mdh (GU926_07135). Alternatively: (S)-Malate + Quinone <=> Oxaloacetate + Hydroquinone (R00361, EC 1.1.5.4). Catalysed by malate dehydrogenase (quinone): GU926_01730.

## Pentose phosphate pathway, non-oxidative phase, fructose-6P => ribose-5P (module M00007, complete in this genome)
(1) D-Fructose 6-phosphate + D-Glyceraldehyde 3-phosphate <=> D-Erythrose 4-phosphate + D-Xylulose 5-phosphate (R01067, EC 2.2.1.1). Catalysed by transketolase: GU926_04705, GU926_04715.
(2) D-Erythrose 4-phosphate + D-Fructose 6-phosphate <=> Sedoheptulose 7-phosphate + D-Glyceraldehyde 3-phosphate. Sedoheptulose 7-phosphate + D-Glyceraldehyde 3-phosphate <=> D-Erythrose 4-phosphate + D-Fructose 6-phosphate (R08575, EC 2.2.1.2). Catalysed by transaldolase: fsa (GU926_01090).
(3) Sedoheptulose 7-phosphate + D-Glyceraldehyde 3-phosphate <=> D-Ribose 5-phosphate + D-Xylulose 5-phosphate (R01641, EC 2.2.1.1). Catalysed by transketolase: GU926_04705, GU926_04715.
(4) D-Xylulose 5-phosphate <=> D-Ribulose 5-phosphate. D-Ribulose 5-phosphate <=> D-Xylulose 5-phosphate (R01529, EC 5.1.3.1). Catalysed by ribulose-phosphate 3-epimerase: GU926_02330.
(5) D-Ribulose 5-phosphate <=> D-Ribose 5-phosphate. D-Ribose 5-phosphate <=> D-Ribulose 5-phosphate (R01056, EC 5.3.1.6). Catalysed by ribose 5-phosphate isomerase B: rpiB (GU926_11635).

## Glycine cleavage system (module M00621, complete in this genome)
(1) Glycine + Lipoylprotein <=> [Protein]-S8-aminomethyldihydrolipoyllysine + CO2 (R03425, EC 1.4.4.2). Catalysed by glycine cleavage system P protein (glycine dehydrogenase): gcvP (GU926_10445).
(2) [Protein]-S8-aminomethyldihydrolipoyllysine + Tetrahydrofolate <=> Dihydrolipoylprotein + 5,10-Methylenetetrahydrofolate + Ammonia (R04125, EC 2.1.2.10). Catalysed by glycine cleavage system T protein (aminomethyltransferase): gcvT (GU926_07680).
(3) Dihydrolipoylprotein => Lipoylprotein. Dihydrolipoylprotein + NAD+ <=> Lipoylprotein + NADH + H+ (R03815, EC 1.8.1.4). Catalysed by dihydrolipoyl dehydrogenase: lpdA.
(4) From the substrate of step 2: Glycine + Tetrahydrofolate => Ammonia + 5,10-Methylenetetrahydrofolate. Glycine + Tetrahydrofolate + NAD+ <=> 5,10-Methylenetetrahydrofolate + Ammonia + CO2 + NADH + H+ (R01221, EC 1.4.1.27). Catalysed by glycine cleavage system P protein (glycine dehydrogenase): gcvP; dihydrolipoyl dehydrogenase: lpdA; glycine cleavage system T protein (aminomethyltransferase): gcvT; glycine cleavage system H protein: gcvH (GU926_09695).

## Cysteine biosynthesis, serine => cysteine (module M00021, complete in this genome)
(1) L-Serine => O-Acetyl-L-serine. L-Serine + Acetyl-CoA <=> O-Acetyl-L-serine + CoA (R00586, EC 2.3.1.30). Catalysed by serine O-acetyltransferase: GU926_08460.
(2) O-Acetyl-L-serine + Hydrogen sulfide => L-Cysteine. O-Acetyl-L-serine + Hydrogen sulfide <=> L-Cysteine + Acetate (R00897, EC 2.5.1.47). Catalysed by cysteine synthase: cysK (GU926_08455).

## Reductive pentose phosphate cycle (Calvin cycle) (module M00165, partly present)
(1) CO2 + D-Ribulose 1,5-bisphosphate => 3-Phospho-D-glycerate. Reaction R00024. No gene is listed for this step.
(2) 3-Phospho-D-glycerate <=> 3-Phospho-D-glyceroyl phosphate. Reaction R01512 (pgk), as in step 7 of module M00001.
(3) 3-Phospho-D-glyceroyl phosphate <=> D-Glyceraldehyde 3-phosphate. Reaction R01061 (gap), as in step 6 of module M00001.
(4) D-Glyceraldehyde 3-phosphate <=> Glycerone phosphate. Reaction R01015 (GU926_10015), as in step 5 of module M00001.
(5) D-Glyceraldehyde 3-phosphate + Glycerone phosphate <=> D-Fructose 1,6-bisphosphate. Reaction R01068 (fbaA, GU926_08015), as in step 4 of module M00001.
(6) D-Fructose 1,6-bisphosphate => D-Fructose 6-phosphate. D-Fructose 1,6-bisphosphate + H2O <=> D-Fructose 6-phosphate + Orthophosphate (R00762, EC 3.1.3.11). Catalysed by fructose-1,6-bisphosphatase I: GU926_04415, GU926_07500.
(7) D-Fructose 6-phosphate + D-Glyceraldehyde 3-phosphate <=> D-Erythrose 4-phosphate + D-Xylulose 5-phosphate. Reaction R01067 (GU926_04705, GU926_04715), as in step 1 of module M00007.
(8) D-Erythrose 4-phosphate + Glycerone phosphate => Sedoheptulose 1,7-bisphosphate. Sedoheptulose 1,7-bisphosphate <=> Glycerone phosphate + D-Erythrose 4-phosphate (R01829, EC 4.1.2.13). Catalysed by fructose-bisphosphate aldolase, class II: fbaA; fructose-bisphosphate aldolase, class I: GU926_08015.
(9) From the product of step 7: D-Erythrose 4-phosphate + D-Fructose 6-phosphate <=> Sedoheptulose 7-phosphate + D-Glyceraldehyde 3-phosphate. Reaction R08575 (fsa), as in step 2 of module M00007.
(10) From the product of step 8: Sedoheptulose 1,7-bisphosphate => Sedoheptulose 7-phosphate. Reaction R01845. No gene is listed for this step.
(11) Sedoheptulose 7-phosphate + D-Glyceraldehyde 3-phosphate <=> D-Ribose 5-phosphate + D-Xylulose 5-phosphate. Reaction R01641 (GU926_04705, GU926_04715), as in step 3 of module M00007.
(12) D-Ribose 5-phosphate <=> D-Ribulose 5-phosphate. Reaction R01056 (rpiB), as in step 5 of module M00007.
(13) From the product of step 11: D-Xylulose 5-phosphate <=> D-Ribulose 5-phosphate. Reaction R01529 (GU926_02330), as in step 4 of module M00007.
(14) D-Ribulose 5-phosphate => D-Ribulose 1,5-bisphosphate. Reaction R01523. No gene is listed for this step.

## Semi-phosphorylative Entner-Doudoroff pathway, gluconate => glycerate-3P (module M00308, partly present)
(1) D-Gluconic acid => 2-Dehydro-3-deoxy-D-gluconate. Reaction R01538. No gene is listed for this step.
(2) 2-Dehydro-3-deoxy-D-gluconate => 2-Dehydro-3-deoxy-6-phospho-D-gluconate. ATP + 2-Dehydro-3-deoxy-D-gluconate <=> ADP + 2-Dehydro-3-deoxy-6-phospho-D-gluconate (R01541, EC 2.7.1.45). Catalysed by 2-dehydro-3-deoxygluconokinase: GU926_04525.
(3) 2-Dehydro-3-deoxy-6-phospho-D-gluconate <=> D-Glyceraldehyde 3-phosphate + Pyruvate (R05605, EC 4.1.2.14). Catalysed by 2-dehydro-3-deoxyphosphogluconate aldolase / (4S)-4-hydroxy-2-oxoglutarate aldolase: GU926_04530.
(4) D-Glyceraldehyde 3-phosphate <=> 3-Phospho-D-glyceroyl phosphate. Reaction R01061 (gap), as in step 6 of module M00001.
(5) 3-Phospho-D-glyceroyl phosphate <=> 3-Phospho-D-glycerate. Reaction R01512 (pgk), as in step 7 of module M00001.

## Propanoyl-CoA metabolism, propanoyl-CoA => succinyl-CoA (module M00741, partly present)
(1) Propanoyl-CoA => (S)-Methylmalonyl-CoA. ATP + Propanoyl-CoA + HCO3- <=> ADP + Orthophosphate + (S)-Methylmalonyl-CoA (R01859, EC 6.4.1.3). Catalysed by propionyl-CoA carboxylase beta subunit: GU926_06955.
(2) (S)-Methylmalonyl-CoA => (R)-Methylmalonyl-CoA. (R)-Methylmalonyl-CoA <=> (S)-Methylmalonyl-CoA (R02765, EC 5.1.99.1). Catalysed by methylmalonyl-CoA/ethylmalonyl-CoA epimerase: mce (GU926_06015).
(3) (R)-Methylmalonyl-CoA <=> Succinyl-CoA (R00833, EC 5.4.99.2). Catalysed by methylmalonyl-CoA mutase: GU926_07345, scpA (GU926_07355).

## Serine biosynthesis, glycerate-3P => serine (module M00020, partly present)
(1) 3-Phospho-D-glycerate => 3-Phosphonooxypyruvate. 3-Phospho-D-glycerate + NAD+ <=> 3-Phosphonooxypyruvate + NADH + H+ (R01513, EC 1.1.1.95). Catalysed by D-3-phosphoglycerate dehydrogenase / 2-oxoglutarate reductase: GU926_00820, serA (GU926_10535).
(2) 3-Phosphonooxypyruvate => O-Phospho-L-serine. O-Phospho-L-serine + 2-Oxoglutarate <=> 3-Phosphonooxypyruvate + L-Glutamate (R04173, EC 2.6.1.52). Catalysed by phosphoserine aminotransferase: GU926_07400, GU926_10530.
(3) O-Phospho-L-serine => L-Serine. Reaction R00582. No gene is listed for this step.

## Further reactions
  Acetyl-CoA => Malonyl-CoA. ATP + Acetyl-CoA + HCO3- <=> ADP + Orthophosphate + Malonyl-CoA (R00742, EC 6.4.1.2). Catalysed by acetyl-CoA carboxylase, biotin carboxylase subunit: accC (GU926_00765); acetyl-CoA carboxylase carboxyl transferase subunit alpha: GU926_03070; acetyl-CoA carboxylase carboxyl transferase subunit beta: GU926_08010; acetyl-CoA carboxylase biotin carboxyl carrier protein: accB (GU926_00770).
  Succinate semialdehyde <=> 4-Hydroxybutanoic acid. 4-Hydroxybutanoic acid + NADP+ <=> Succinate semialdehyde + H+ + NADPH (R09281, EC 1.1.1.-). Catalysed by glyoxylate/succinic semialdehyde reductase: GU926_06635.
  Crotonoyl-CoA <=> (S)-3-Hydroxybutanoyl-CoA. (S)-3-Hydroxybutanoyl-CoA <=> Crotonoyl-CoA + H2O (R03026, EC 4.2.1.150). Catalysed by short-chain-enoyl-CoA hydratase: GU926_13415.
  (S)-3-Hydroxybutanoyl-CoA <=> Acetoacetyl-CoA. (S)-3-Hydroxybutanoyl-CoA + NAD+ <=> Acetoacetyl-CoA + NADH + H+ (R01975, EC 1.1.1.35). Catalysed by 3-hydroxyacyl-CoA dehydrogenase: GU926_10240.
  Acetoacetyl-CoA <=> Acetyl-CoA. 2 Acetyl-CoA <=> CoA + Acetoacetyl-CoA (R00238, EC 2.3.1.9). Catalysed by acetyl-CoA C-acetyltransferase: GU926_04220.
  (2S)-Ethylmalonyl-CoA <=> (2R)-Ethylmalonyl-CoA (R09979, EC 5.1.99.1). Catalysed by methylmalonyl-CoA/ethylmalonyl-CoA epimerase: mce.
  Pyruvate => Oxaloacetate. ATP + Pyruvate + HCO3- <=> ADP + Orthophosphate + Oxaloacetate (R00344, EC 6.4.1.1). Catalysed by pyruvate carboxylase: GU926_00915.
  Hydrogen peroxide => Oxygen. 2 Hydrogen peroxide <=> Oxygen + 2 H2O (R00009, EC 1.11.1.6). Catalysed by catalase: GU926_05695.
  Glycine => L-Serine. 5,10-Methylenetetrahydrofolate + Glycine + H2O <=> Tetrahydrofolate + L-Serine (R00945, EC 2.1.2.1). Catalysed by glycine hydroxymethyltransferase: GU926_11645.
  Hydroxypyruvate => D-Glycerate. D-Glycerate + NADP+ <=> Hydroxypyruvate + NADPH + H+ (R01392, EC 1.1.1.79). Catalysed by glyoxylate/succinic semialdehyde reductase: GU926_06635.
  D-Glucono-1,5-lactone 6-phosphate => 6-Phospho-D-gluconate. D-Glucono-1,5-lactone 6-phosphate + H2O <=> 6-Phospho-D-gluconate (R02035, EC 3.1.1.31). Catalysed by 6-phosphogluconolactonase: GU926_08625.
  Coenzyme M 7-mercaptoheptanoylthreonine-phosphate heterodisulfide => Coenzyme B + Coenzyme M. Coenzyme M 7-mercaptoheptanoylthreonine-phosphate heterodisulfide + Dihydromethanophenazine <=> Coenzyme B + Coenzyme M + Methanophenazine (R04540, EC 1.8.98.1). Catalysed by heterodisulfide reductase subunit D: GU926_12680.
  Acetate => Acetyl-CoA. ATP + Acetate + CoA <=> AMP + Diphosphate + Acetyl-CoA (R00235, EC 6.2.1.1). Catalysed by acetyl-CoA synthetase: acs (GU926_07700).
  10-Formyltetrahydrofolate => 5,10-Methenyltetrahydrofolate. 5,10-Methenyltetrahydrofolate + H2O <=> 10-Formyltetrahydrofolate + H+ (R01655, EC 3.5.4.9). Catalysed by methylenetetrahydrofolate dehydrogenase (NADP+) / methenyltetrahydrofolate cyclohydrolase: GU926_03235.
  5,10-Methenyltetrahydrofolate => 5,10-Methylenetetrahydrofolate. 5,10-Methylenetetrahydrofolate + NADP+ <=> 5,10-Methenyltetrahydrofolate + NADPH (R01220, EC 1.5.1.5). Catalysed by methylenetetrahydrofolate dehydrogenase (NADP+) / methenyltetrahydrofolate cyclohydrolase: GU926_03235.
  5,10-Methylenetetrahydrofolate => 5-Methyltetrahydrofolate. 5-Methyltetrahydrofolate + NAD+ <=> 5,10-Methylenetetrahydrofolate + NADH + H+ (R07168, EC 1.5.1.54). Catalysed by methylenetetrahydrofolate reductase (NADH): metF (GU926_08880).
  Oxaloacetate => Phosphoenolpyruvate. ATP + Oxaloacetate <=> ADP + Phosphoenolpyruvate + CO2 (R00341, EC 4.1.1.49). Catalysed by phosphoenolpyruvate carboxykinase (ATP): pckA (GU926_03025).
  (S)-Malate <=> Pyruvate + CO2. (S)-Malate + NADP+ <=> Pyruvate + CO2 + NADPH + H+ (R00216, EC 1.1.1.40). Catalysed by malate dehydrogenase (oxaloacetate-decarboxylating)(NADP+): GU926_09680.
  D-Ribose 5-phosphate <=> 5-Phospho-alpha-D-ribose 1-diphosphate. ATP + D-Ribose 5-phosphate <=> AMP + 5-Phospho-alpha-D-ribose 1-diphosphate (R01049, EC 2.7.6.1). Catalysed by ribose-phosphate pyrophosphokinase: prs (GU926_08600).
  2-Oxoglutarate <=> L-Glutamate. L-Glutamate + NADP+ + H2O <=> 2-Oxoglutarate + Ammonia + NADPH + H+ (R00248, EC 1.4.1.3). Catalysed by glutamate dehydrogenase (NAD(P)+): GU926_12300, GU926_13070.
  (Z)-But-2-ene-1,2,3-tricarboxylate <=> (2S,3R)-3-Hydroxybutane-1,2,3-tricarboxylate. (2S,3R)-3-Hydroxybutane-1,2,3-tricarboxylate <=> (Z)-But-2-ene-1,2,3-tricarboxylate + H2O (R04425, EC 4.2.1.99). Catalysed by aconitate hydratase A / 2-methylisocitrate dehydratase: GU926_05245.
  Pyruvate => Acetyl-CoA. Pyruvate + CoA + NAD+ <=> Acetyl-CoA + CO2 + NADH + H+ (R00209, EC 1.2.1.104). Catalysed by pyruvate dehydrogenase E1 component subunit alpha: pdhA (GU926_12370); pyruvate dehydrogenase E1 component subunit beta: GU926_01210; dihydrolipoyl dehydrogenase: lpdA; pyruvate dehydrogenase E2 component (dihydrolipoyllysine-residue acetyltransferase): GU926_00865.
  (S)-3-Hydroxybutanoyl-CoA <=> Acetoacetyl-CoA. (S)-3-Hydroxybutanoyl-CoA + NADP+ <=> Acetoacetyl-CoA + NADPH + H+ (R01976, EC 1.1.1.157). Catalysed by 3-hydroxybutyryl-CoA dehydrogenase: GU926_02035, GU926_12510, GU926_14330.
  2-Oxoglutarate => Succinyl-CoA. 2-Oxoglutarate + CoA + NAD+ <=> Succinyl-CoA + CO2 + NADH + H+ (R08549, EC 1.2.1.105). Catalysed by 2-oxoglutarate dehydrogenase E1 component: GU926_10345; dihydrolipoyl dehydrogenase: lpdA; 2-oxoglutarate dehydrogenase E2 component (dihydrolipoamide succinyltransferase): odhB, GU926_16175.
  alpha-D-Glucose 6-phosphate <=> beta-D-Fructose 6-phosphate (R02740, EC 5.3.1.9). Catalysed by glucose-6-phosphate isomerase: GU926_15960.
  L-Serine => Ammonia + Pyruvate. L-Serine <=> Pyruvate + Ammonia (R00220, EC 4.3.1.17). Catalysed by L-serine dehydratase: sdaAB (GU926_02610), sdaAA (GU926_10570).
  Links beta-D-Glucose and D-Glucono-1,5-lactone. beta-D-Glucose + NAD+ <=> D-Glucono-1,5-lactone + NADH + H+ (R01520, EC 1.1.1.47). Catalysed by glucose 1-dehydrogenase: GU926_03605.
  Links beta-D-Glucose and D-Glucono-1,5-lactone. beta-D-Glucose + NADP+ <=> D-Glucono-1,5-lactone + NADPH + H+ (R01521, EC 1.1.1.47). Catalysed by glucose 1-dehydrogenase: GU926_03605.

## Modules complete in this genome
  Cysteine biosynthesis, serine => cysteine (M00021)
  Citrate cycle, first carbon oxidation, oxaloacetate => 2-oxoglutarate (M00010)
  Citrate cycle, second carbon oxidation, 2-oxoglutarate => oxaloacetate (M00011)
  Glycolysis, core module involving three-carbon compounds (M00002)
  PRPP biosynthesis, ribose-5P => PRPP (M00005)
  Glycolysis (Embden-Meyerhof pathway), glucose => pyruvate (M00001)
  Pentose phosphate pathway, non-oxidative phase, fructose-6P => ribose-5P (M00007)
  Citrate cycle (TCA cycle, Krebs cycle) (M00009)
  Glycine cleavage system (M00621)
  Pyruvate oxidation, pyruvate => acetyl-CoA (M00307)
